Organism: Homo sapiens
Category: Metabolic

Description
A triglyceride (TG, triacylglycerol, TAG, or triacylglyceride) is an ester derived from glycerol and three fatty acids. Triglycerides are the main constituents of body fat in humans and other animals, as well as vegetable fat. They are also present in the blood to enable the bidirectional transference of adipose fat and blood glucose from the liver, and are a major component of human skin oils. (Wikipedia) De novo biosynthesis of triglycerides is also known as the phosphatidic acid pathway, and it is mainly associated with the liver and adipose tissue. All membrane-localized enzymes are coloured dark green in the image. First, dihydroxyacetone phosphate (or glycerone phosphate) from glycolysis is used by the cytosolic enzyme glycerol-3-phosphate dehydrogenase [NAD(+)] to synthesize sn-glycerol 3-phosphate. Second, the mitochondrial outer membrane enzyme glycerol-3-phosphate acyltransferase esterifies an acyl-group to the sn-1 position of sn-glycerol 3-phosphate to form 1-acyl-sn-glycerol 3-phosphate (lysophosphatidic acid or LPA). The next three steps are localized to the endoplasmic reticulum membrane. The enzyme 1-acyl-sn-glycerol-3-phosphate acyltransferase converts LPA into phosphatidic acid (1,2-diacyl-sn-glycerol 3-phosphate) by esterifying an acyl-group to the sn-2 position of the glycerol backbone. Next, magnesium-dependent phosphatidate phosphatase catalyzes the conversion of phosphatidic acid into diacylglycerol. Last, the enzyme diacylglycerol O-acyltransferase synthesizes triacylglycerol from diacylglycerol and a fatty acyl-CoA.

Steps
1. NADH + Dihydroxyacetone phosphate + Hydrogen Ion => NAD + Glycerol 3-phosphate; catalyst: Glycerol-3-phosphate dehydrogenase [NAD(+)], cytoplasmic (GPD1)
2. Octanoyl-CoA + Glycerol 3-phosphate => Coenzyme A + LPA(8:0/0:0); catalyst: Glycerol-3-phosphate acyltransferase 1, mitochondrial (GPAM)
3. LPA(8:0/0:0) + Isodocosanoyl-CoA => Coenzyme A + PA(8:0/i-22:0); catalyst: 1-acyl-sn-glycerol-3-phosphate acyltransferase alpha (AGPAT1)
4. Water + PA(8:0/i-22:0) => DG(8:0/i-22:0/0:0) + Phosphate; catalyst: Phosphatidate phosphatase LPIN1 (LPIN1)
5. Anteisopentacosanoyl-CoA + DG(8:0/i-22:0/0:0) => Coenzyme A + TG(8:0/i-22:0/a-25:0); catalyst: Diacylglycerol O-acyltransferase 1 (DGAT1)

Linked pathways
Glycolysis via Dihydroxyacetone phosphate

Proteins
Glycerol-3-phosphate acyltransferase 1, mitochondrial (GPAM, Q9HCL2); Glycerol-3-phosphate dehydrogenase [NAD(+)], cytoplasmic (GPD1, P21695); 1-acyl-sn-glycerol-3-phosphate acyltransferase alpha (AGPAT1, Q99943); Diacylglycerol O-acyltransferase 1 (DGAT1, O75907); Phosphatidate phosphatase LPIN1 (LPIN1, Q14693)

Metabolites
Anteisopentacosanoyl-CoA; Coenzyme A; DG(8:0/i-22:0/0:0); Dihydroxyacetone phosphate; Glycerol 3-phosphate; Hydrogen Ion; Isodocosanoyl-CoA; LPA(8:0/0:0); NAD; NADH; Octanoyl-CoA; PA(8:0/i-22:0); Phosphate; TG(8:0/i-22:0/a-25:0); Water

References
PMID 18238778, PMID 21873652, PMID 16214399, PMID 8944226, PMID 24549054, PMID 7772607, PMID 14702039, PMID 17974005

Pathway: De Novo Triacylglycerol Biosynthesis TG(8:0/i-22:0/a-25:0) (SMP0037823, PW038726)